Pentose and glucuronate interconversions in Streptococcus pneumoniae GA06083
Subsystem of AGORA2 Streptococcus pneumoniae GA06083, a genome-scale metabolic model of Streptococcus pneumoniae GA06083, version 2.01. It holds 6 reactions and 4 genes.

1. L-arabinitol:NADP oxidoreductase, EC 1.1.1.21
   L-arabinitol + NADP+ ⇌ L-arabinose + H+ + NADPH  (cytosol)
   Genes: CN69_RS09715

2. L-arabinose isomerase, EC 5.3.1.4
   L-arabinose ⇌ L-Ribulose  (cytosol)

3. 2-dehydro-3-deoxygluconokinase, EC 2.7.1.178, 2.7.1.45
   2-Dehydro-3-deoxy-D-gluconate + ATP → 2-Dehydro-3-deoxy-D-gluconate 6-phosphate + ADP + H+  (cytosol)
   Genes: CN69_RS04705

4. L-ribulose-5-phosphate 3-epimerase, EC 5.1.3.22, 5.-.-.-
   L-Ribulose 5-phosphate ⇌ L-Xylulose 5-phosphate  (cytosol)
   Genes: 760750.3.1868_38.peg

5. L-ribulose-phosphate 4-epimerase, EC 5.1.3.4
   L-Ribulose 5-phosphate ⇌ D-xylulose 5-phosphate(2-)  (cytosol)
   Genes: CN69_RS12545

6. xylose isomerase, EC 5.3.1.5
   aldehydo-D-xylose ⇌ D-xylulose  (cytosol)

Genes: CN69_RS09715, CN69_RS04705, 760750.3.1868_38.peg, CN69_RS12545